L-proline biosynthesis I in an organism or community that the file does not name
Subsystem of GCA_003697165.2 (dienerlab/2026_strain_course), a genome-scale metabolic model of an organism or community that the file does not name. It holds 9 reactions and 4 genes.

- ATP + L-Glutamate <=> ADP + L-Glutamyl 5-phosphate in the cytosol. ATP:L-glutamate 5-phosphotransferase (EC 2.7.2.11), encoded by CP033092_2_3510.
- H+ + NADPH + L-Glutamyl 5-phosphate => Phosphate + NADP + L-Glutamate5-semialdehyde in the cytosol. L-glutamate-5-semialdehyde:NADP+ 5-oxidoreductase (phosphorylating) (EC 1.2.1.41), encoded by CP033092_2_3509.
- L-Glutamate5-semialdehyde => H2O + H+ + 1-Pyrroline-5-carboxylate in the cytosol. L-glutamate 5-semialdehyde dehydratase (spontaneous), no gene assigned.
- 2 H+ + NADH + 1-Pyrroline-5-carboxylate => NAD + L-Proline in the cytosol. L-Proline:NAD+ 5-oxidoreductase (EC 1.5.1.2), encoded by CP033092_2_3413.
- L-Proline + Ubiquinone-8 => H+ + 1-Pyrroline-5-carboxylate + Ubiquinol-8 in the cytosol. proline oxidase (EC 1.5.5.2), encoded by CP033092_2_2861 or CP033092_2_3413.
- 2 H+ + NADPH + 1-Pyrroline-5-carboxylate => NADP + L-Proline in the cytosol. L-Proline:NADP+ 5-oxidoreductase (EC 1.5.1.2), encoded by CP033092_2_3413.
- NAD + trans-4-Hydroxy-L-proline => 2 H+ + NADH + 3-Hydroxy-L-1-pyrroline-5-carboxylate in the cytosol. trans-4-Hydroxy-L-proline:NAD+ 5-oxidoreductase (EC 1.5.1.2), encoded by CP033092_2_3413.
- NADP + trans-4-Hydroxy-L-proline => 2 H+ + NADPH + 3-Hydroxy-L-1-pyrroline-5-carboxylate in the cytosol. trans-4-Hydroxy-L-proline:NADP+ 5-oxidoreductase (EC 1.5.1.2), encoded by CP033092_2_3413.
- NADPH + L-Glutamyl 1-phosphate => Phosphate + NADP + L-Glutamate1-semialdehyde in the cytosol. (S)-4-Amino-5-oxopentanoate:NADP+ 5-oxidoreductase (EC 1.2.1.41), encoded by CP033092_2_3509.

Genes: CP033092_2_3510, CP033092_2_3413, CP033092_2_3509, CP033092_2_2861